83554.74 (emmamglass/Bacterial_Pathogens_GENRE_Database): Purine metabolism
Organism: Chlamydia psittaci
57 reactions and 46 genes.
The model file names no subsystems; reactions are grouped by the subsystem or pathway that their identifiers have in BiGG, VMH, KEGG or MetaCyc, so a group may be only a fragment of its pathway.
Gene identifiers with a prefix, such as chp:CPSIT_0416, appear to be sequence matches in KEGG and can belong to other species.

1. Deoxyadenosine 5'-Triphosphate:Dna Deoxynucleotidyltransferase (Dna-Directed) (rxn05816_c), EC 2.7.7.7
   PPi -> dATP  (cytosol)
   Genes: chp:CPSIT_0416 or chp:CPSIT_0144 or chp:CPSIT_0447 or rgn:RGna_12450 or chp:CPSIT_0097 or chp:CPSIT_0550 or chp:CPSIT_0484 or dao:Desac_2446 or chp:CPSIT_0363 or cts:Ctha_0031 or chp:CPSIT_0085 or mesp:C1M53_11155

2. dATP:pyruvate 2-O-phosphotransferase (rxn35439_c), EC 2.7.1.40
   Phosphoenolpyruvate + H+ + dADP <-> Pyruvate + dATP  (cytosol)
   Genes: chp:CPSIT_0718

3. GTP:pyruvate 2-O-phosphotransferase (rxn35442_c), EC 2.7.1.40
   GDP + Phosphoenolpyruvate + H+ <-> Pyruvate + GTP  (cytosol)
   Genes: chp:CPSIT_0718

4. dATP:pyruvate O2-phosphotransferase (rxn35430_c), EC 2.7.1.40
   Phosphoenolpyruvate + H+ + dGDP <-> Pyruvate + dGTP  (cytosol)
   Genes: chp:CPSIT_0718

5. 2'-Deoxyguanosine 5'-triphosphate diphosphohydrolase (rxn32974_c), EC 3.6.1.-, 3.6.1.19
   H2O + dGTP -> dGMP + PPi + 2 H+  (cytosol)
   Genes: chp:CPSIT_1042

6. Dgmp Phosphotransferase (rxn32939_c), EC 2.7.4.12, 2.7.4.8
   ATP + H+ + dGMP <-> ADP + dGDP  (cytosol)
   Genes: chp:CPSIT_0695

7. 2'-Deoxyguanosine 5'-diphosphate:oxidized-thioredoxin (rxn30429_c), EC 1.17.4.1
   GDP + trdrd <-> dGDP + H2O + trdox  (cytosol)
   Genes: chp:CPSIT_0826 or chp:CPSIT_0825

8. Dgdp Phosphotransferase (rxn33383_c), EC 2.7.4.6
   ATP + dGDP <-> ADP + dGTP  (cytosol)
   Genes: chp:CPSIT_0135

9. 2'-Deoxyadenosine 5'-diphosphate:oxidized-thioredoxin (rxn30428_c), EC 1.17.4.1
   ADP + trdrd <-> dADP + H2O + trdox  (cytosol)
   Genes: chp:CPSIT_0826 or chp:CPSIT_0825

10. Dadp Phosphotransferase (rxn31847_c), EC 2.7.4.6
   ATP + dADP <-> ADP + dATP  (cytosol)
   Genes: chp:CPSIT_0135

11. Atp:Damp Phosphotransferase (rxn32473_c), EC 2.7.4.11, 2.7.4.3
   ATP + H+ + dAMP <-> ADP + dADP  (cytosol)
   Genes: chb:G5O_0573

12. 2'-Deoxyguanosine 5'-monophosphate phosphohydrolase (rxn32378_c), EC 3.1.3.5
   H2O + dGMP -> Deoxyguanosine + Phosphate  (cytosol)
   Genes: fpla:A4U99_16375 or chp:CPSIT_0563

13. Deoxyguanosine 5'-Triphosphate:Dna Deoxynucleotidyltransferase (Dna-Directed) (rxn05817_c), EC 2.7.7.7
   PPi -> dGTP  (cytosol)
   Genes: chp:CPSIT_0416 or chp:CPSIT_0144 or chp:CPSIT_0447 or rgn:RGna_12450 or chp:CPSIT_0097 or chp:CPSIT_0550 or chp:CPSIT_0484 or dao:Desac_2446 or chp:CPSIT_0363 or cts:Ctha_0031 or chp:CPSIT_0085 or mesp:C1M53_11155

14. P1,P4-Bis(5'-nucleosyl)-tetraphosphate nucleotidohydrolase (rxn02020_c), EC 3.6.1.17
   XppppX + H2O -> XMP + XTP + H+  (cytosol)
   Genes: puv:PUV_13500

15. IMP dehydrogenase (rxn27944_c), EC 1.1.1.205
   H2O + NAD + IMP <-> NADH + H+ + XMP  (cytosol)
   Genes: chp:CPSIT_0612 or psac:PSM36_3144

16. Gmp Synthetase (rxn27919_c), EC 6.3.4.1, 6.3.5.2
   ATP + NH3 + XMP -> PPi + AMP + 3 H+ + GMP  (cytosol)
   Genes: chp:CPSIT_0611

17. Guanylate Kinase (rxn32176_c), EC 2.7.4.8
   ATP + H+ + GMP <-> ADP + GDP  (cytosol)
   Genes: chp:CPSIT_0695

18. 5'-AMP nucleotidase (rxn30908_c), EC 3.1.3.5
   H2O + GMP <-> Guanosine + Phosphate  (cytosol)
   Genes: fpla:A4U99_16375 or chp:CPSIT_0563

19. GMP synthase (rxn38134_c), EC 6.3.5.2
   H2O + ATP + L-Glutamine + XMP -> PPi + AMP + L-Glutamate + 3 H+ + GMP  (cytosol)
   Genes: chp:CPSIT_0611

20. Xanthosine 5'-Phosphate Phosphohydrolase (rxn33762_c), EC 3.1.3.5
   H2O + XMP -> Xanthosine + Phosphate  (cytosol)
   Genes: fpla:A4U99_16375 or chp:CPSIT_0563

21. XTP pyrophosphohydrolase (rxn01962_c), EC 3.6.1.-, 3.6.1.19, 3.6.1.66
   XTP + H2O -> PPi + 2 H+ + XMP  (cytosol)
   Genes: chp:CPSIT_1042

22. Bis(5'-Nucleosyl)-Tetraphosphatase (Asymmetrical) (rxn32324_c), EC 3.6.1.17
   GppppG + H2O -> GTP + GMP + H+  (cytosol)
   Genes: puv:PUV_13500

23. GTP diphosphohydrolase (diphosphate-forming) (rxn33568_c), EC 3.6.1.19, 3.6.1.8
   H2O + GTP -> PPi + 2 H+ + GMP  (cytosol)
   Genes: chp:CPSIT_1042 or neo:CYG48_07980

24. Diphosphate 5-Phospho-Alpha-D-Ribosyltransferase (rxn32386_c), EC 2.4.2.22, 2.4.2.7, 2.4.2.8
   Guanine + PRPP -> PPi + H+ + GMP  (cytosol)
   Genes: syf:Synpcc7942_2454

25. 1-(5'-Phosphoribosyl)-5-Amino-4-Imidazolecarboxamide:Pyrophosphate Phosphoribosyltransferase (rxn03039_c), EC 2.4.2.7
   5-Amino-4-imidazolecarboxyamide + PRPP -> AICAR + PPi + H+  (cytosol)
   Genes: syf:Synpcc7942_2454

26. 5-Formaminoimidazole-4-Carboxamide-1-Beta-D-Ribofuranosyl 5'-Monophosphate Synthetase (rxn04784_c), EC 6.3.4.-, 6.3.4.23
   ATP + Formate + AICAR <-> ADP + Phosphate + FAICAR  (cytosol)

27. IMP 1,2-hydrolase (decyclizing) (rxn00832_c), EC 2.1.2.3, 3.5.4.10
   FAICAR -> H2O + IMP  (cytosol)

28. 5'-AMP nucleotidase (rxn30907_c), EC 3.1.3.5, 3.1.3.99
   H2O + IMP <-> Inosine + Phosphate  (cytosol)
   Genes: fpla:A4U99_16375 or chp:CPSIT_0563

29. 5'-Inosinate phosphoribohydrolase (rxn00833_c), EC 3.2.2.12
   H2O + IMP <-> HYXN + ribose-5-phosphate  (cytosol)

30. Adenine aminohydrolase (rxn00926_c), EC 3.5.4.2
   H2O + H+ + Adenine <-> HYXN + NH3  (cytosol)
   Genes: cca:CCA_00572

31. Sulfate Adenylyltransferase (rxn33490_c), EC 2.7.7.4
   APS + PPi -> Sulfate + ATP  (cytosol)
   Genes: rpe:RPE_1761 or msal:DSM43276_04024 or nio:NITINOP_1277 or gox:GOX0926

32. Adenylylsulfate Kinase (rxn27688_c), EC 2.7.1.25
   ATP + APS <-> 3-phosphoadenylylsulfate + ADP + H+  (cytosol)
   Genes: rpe:RPE_1761 or msal:DSM43276_04024 or nio:NITINOP_1277 or gox:GOX0926

33. Polyribonucleotide:Phosphate Guanylyltransferase (rxn05844_c), EC 2.7.7.8
   Phosphate -> GDP  (cytosol)
   Genes: chp:CPSIT_0809

34. Polyribonucleotide:Phosphate Adenylyltransferase (rxn05842_c), EC 2.7.7.8
   Phosphate -> ADP  (cytosol)
   Genes: chp:CPSIT_0809

35. AMP polynucleotidylexotransferase (rxn38266_c), EC 2.7.7.19, 2.7.7.48, 2.7.7.6
   PPi -> ATP  (cytosol)
   Genes: chs:CPS0A_0752 or chs:CPS0A_0751 or chp:CPSIT_0127

36. Gtp:Rna Guanylyltransferase (Dna-Directed) (rxn05846_c), EC 2.7.7.48, 2.7.7.6
   PPi -> GTP  (cytosol)
   Genes: chs:CPS0A_0752 or chs:CPS0A_0751 or chp:CPSIT_0127

37. Adenylate Cyclase, Nucleus (rxn35429_c), EC 4.6.1.1
   ATP -> cAMP + PPi + H+  (cytosol)
   Genes: lep:Lepto7376_1083 or aba:Acid345_2395 or beba:BWI17_07395 or ter:Tery_3412

38. Adenosine 3',5'-Phosphate 5'-Nucleotidohydrolase, Nucleus (rxn35432_c), EC 3.1.4.17, 3.1.4.53
   H2O + cAMP -> AMP + H+  (cytosol)
   Genes: aeu:ACEE_07845

39. Guanylate Cyclase, Nucleus (rxn35443_c), EC 4.6.1.1, 4.6.1.2
   GTP -> cGMP + PPi + H+  (cytosol)
   Genes: lep:Lepto7376_1083 or aba:Acid345_2395 or beba:BWI17_07395 or ter:Tery_3412

40. Amp Phosphoribohydrolase (rxn15018_c), EC 3.2.2.4
   H2O + AMP <-> alpha-D-Ribose 5-phosphate + Adenine  (cytosol)
   Genes: psc:A458_20790 or chp:CPSIT_0921

41. ADENPRIBOSYLTRAN-RXN (rxn38024_c), EC 2.4.2.7, 2.4.2.8
   PRPP + Adenine -> PPi + AMP + H+  (cytosol)
   Genes: syf:Synpcc7942_2454

42. 5'-Nucleotidase (rxn31973_c), EC 3.1.3.5
   H2O + AMP -> Adenosine + Phosphate  (cytosol)
   Genes: fpla:A4U99_16375 or chp:CPSIT_0563

43. 3.6.4.9-RXN (rxn38233_c), EC 3.6.1.15, 3.6.1.3, 3.6.1.5
   H2O + ATP -> ADP + Phosphate + H+  (cytosol)
   Genes: cpy:Cphy_1366 or neo:CYG48_07980

44. ATP:IDP phosphotransferase (rxn33573_c), EC 2.7.4.6
   ATP + IDP <-> ADP + ITP  (cytosol)
   Genes: chp:CPSIT_0135

45. Inosine 5'-triphosphate pyrophosphohydrolase (rxn32148_c), EC 3.6.1.-, 3.6.1.19, 3.6.1.8
   ITP + H2O -> IMP + PPi + 2 H+  (cytosol)
   Genes: chp:CPSIT_1042 or neo:CYG48_07980

46. ATP:ADP phosphatransferase (rxn14393_c)
   ->
   Genes: chp:CPSIT_0135 Closed in the default model.

47. Gdp Phosphotransferase (rxn33024_c), EC 2.7.4.6
   ATP + GDP <-> ADP + GTP  (cytosol)
   Genes: chp:CPSIT_0135

48. Atp:Didp Phosphotransferase (rxn02517_c), EC 2.7.4.6
   dIDP + ATP <-> dITP + ADP  (cytosol)
   Genes: chp:CPSIT_0135

49. 2'-Deoxyinosine-5'-triphosphate pyrophosphohydrolase (rxn02518_c), EC 3.6.1.-, 3.6.1.19
   dITP + H2O -> dIMP + PPi + 2 H+  (cytosol)
   Genes: chp:CPSIT_1042

50. ATP Pyrophosphatase (rxn33891_c), EC 3.6.1.8
   H2O + ATP -> PPi + AMP + 2 H+  (cytosol)
   Genes: neo:CYG48_07980

51. APS:ATP adenylyltransferase (rxn35431_c), EC 2.7.7.53
   ATP + APS -> Sulfate + H+ + AppppA  (cytosol)
   Genes: tlt:OCC_09334

52. P1,P4-Bis(5'-Adenosyl)-Tetraphosphate Adenylohydrolase (rxn00133_c), EC 3.6.1.17, 3.6.1.61
   AppppA + H2O <-> AMP + ATP + H+  (cytosol)
   Genes: puv:PUV_13500

53. ADP:ATP adenylyltransferase (rxn35428_c), EC 2.7.7.53
   ATP + ADP -> Phosphate + H+ + AppppA  (cytosol)
   Genes: tlt:OCC_09334

54. Adenylokinase (rxn27685_c), EC 2.7.4.3
   ATP + AMP + H+ <-> 2 ADP  (cytosol)
   Genes: chb:G5O_0573

55. Guanosine-5'-Triphosphate,3'-Diphosphate Pyrophosphatase (rxn33412_c), EC 3.6.1.11, 3.6.1.40
   Guanosine 5'-triphosphate,3'-diphosphate + H2O -> Guanosine 3',5'-bis(diphosphate) + Phosphate + H+  (cytosol)
   Genes: tcm:HL41_06670

56. 2'-Deoxyadenosine 5'-monophosphate phosphohydrolase (rxn33474_c), EC 3.1.3.5
   dAMP + H2O -> Deoxyadenosine + Phosphate  (cytosol)
   Genes: fpla:A4U99_16375 or chp:CPSIT_0563

57. ATP:deoxyadenosine 5'-phosphotransferase (rxn01508_c), EC 2.7.1.76
   ATP + Deoxyadenosine <-> ADP + H+ + dAMP  (cytosol)